A KEGG organism pathway
Organism: Beijerinckiaceae bacterium MG08 (Prokaryotes > Bacteria > Alphaproteobacteria > unclassified Beijerinckiaceae)
Derived from the reference map by orthology, which does not show that the pathway is active here.
Only part of this genome's gene assignments is listed here.

Genes:
* CU048_10220: choloylglycine hydrolase [K01442; EC 3.5.1.24]

The pathway described above: Secondary bile acid biosynthesis - Beijerinckiaceae bacterium MG08
KEGG pathway bbai00121
Class: Metabolism > Lipid metabolism
